Listeria monocytogenes ATCC 19117 (complicatedZ/CGP): ROS detoxification
Organism: Listeria monocytogenes ATCC 19117
3 reactions and 8 genes.

1. Superoxide Dismutase, EC 1.15.1.1
   2 H+ + 2 superoxide => Hydrogen peroxide + O2  (cytosol)
   Genes: ATE45_RS09710
   KEGG R00275; MetaNetX MNXR104498

2. hydrogen peroxide reductase (thioredoxin), EC 1.11.1.7
   Hydrogen peroxide + Reduced thioredoxin => 2 H2O + Oxidized thioredoxin  (cytosol)
   Genes: WP_003726508.1 or ATE45_RS08660 or ATE45_RS02310 or WP_003725569.1 or WP_003730823.1
   MetaNetX MNXR84323

3. Hydrogen-Peroxide:Hydrogen-Peroxide Oxidoreductase Ec:1.11.1.6
   2 Hydrogen peroxide => 2 H2O + O2  (cytosol)
   Genes: (WP_003725333.1 or ATE45_RS02100) or (ATE45_RS02100 or WP_003725333.1)
   MetaNetX MNXR1045

Genes: ATE45_RS09710, WP_003726508.1, ATE45_RS08660, ATE45_RS02310, WP_003725569.1, WP_003730823.1, WP_003725333.1, ATE45_RS02100